One subsystem of Path2Models BMID000000141956, a genome-scale metabolic model of Methylobacillus flagellatus (strain KT / ATCC 51484 / DSM 6875): 23 reactions and 43 genes.
The model assigns no subsystems; reactions are grouped by the KEGG pathway of their KEGG reaction, so a group may be only a fragment of its pathway. Arrows are two-way because the pipeline did not curate directions.

reaction | equation | compartment | EC | gene rule | PMID
ATP:L-aspartate 4-phosphotransferase | ATP + L-aspartate(1-) <=> 4-phosphonato-L-aspartic acid(2-) + ADP | intracellular | 2.7.2.4 | Mfla_0567 or MetaCyc_GHWJ_1688_MONOMER or MetaCyc_GHWJ_589_MONOMER | -
L-Aspartate-4-semialdehyde:NADP+ oxidoreductase (phosphorylating) | H(+) + 4-phosphonato-L-aspartic acid(2-) + NADPH <=> L-aspartate 4-semialdehyde + NADP(+) + phosphate | intracellular | 1.2.1.11 | Mfla_1702 or MetaCyc_GHWJ_1743_MONOMER | -
L-Homoserine:NAD+ oxidoreductase | H(+) + NADH(2-) + L-aspartate 4-semialdehyde <=> L-homoserine zwitterion + NAD(+) | intracellular | 1.1.1.3 | Mfla_0904 or Mfla_1048 | -
ATP:L-homoserine O-phosphotransferase | H(+) + O-phosphonato-L-homoserine(2-) + ADP <=> ATP + L-homoserine zwitterion | intracellular | 2.7.1.39 | Mfla_0361 or MetaCyc_GHWJ_378_MONOMER | -
L-homoserine:NADP+ oxidoreductase | H(+) + L-aspartate 4-semialdehyde + NADPH <=> L-homoserine zwitterion + NADP(+) | intracellular | 1.1.1.3 | Mfla_0904 or Mfla_1048 or MetaCyc_GHWJ_927_MONOMER or MetaCyc_GHWJ_1071_MONOMER | -
3-Phospho-D-glycerate:NAD+ 2-oxidoreductase | H(+) + NADH(2-) + 3-phospho-hydroxypyruvate <=> 3-phospho-D-glycerate + NAD(+) | intracellular | 1.1.1.95 | Mfla_0724 or MetaCyc_GHWJ_747_MONOMER | -
2-Phospho-D-glycerate 2,3-phosphomutase | 3-phospho-D-glycerate <=> 2-phospho-D-glycerate | intracellular | 5.4.2.1, 5.4.2.4 | Mfla_2188 or MetaCyc_GHWJ_110_MONOMER or MetaCyc_GHWJ_2245_MONOMER | -
dihydrolipoylprotein:NAD+ oxidoreductase | H(+) + NADH(2-) + lipoylprotein <=> dihydrolipoylprotein + NAD(+) | intracellular | 1.8.1.4 | Mfla_2076 | -
S-aminomethyldihydrolipoylprotein:(6S)-tetrahydrofolate aminomethyltransferase (ammonia-forming) | NH4(+) + dihydrolipoylprotein + (6R)-5,10-methylenetetrahydrofolate <=> (6S)-5,6,7,8-tetrahydrofolate + S(8)-aminomethyldihydrolipoylprotein | intracellular | 2.1.2.10 | Mfla_0439 or Mfla_1917 | -
5,10-Methylenetetrahydrofolate:glycine hydroxymethyltransferase | (6R)-5,10-methylenetetrahydrofolate + H2O + glycine <=> L-serine + (6S)-5,6,7,8-tetrahydrofolate | intracellular | 2.1.2.1 | Mfla_1917 or Mfla_0439 or MetaCyc_GHWJ_1963_MONOMER | -
O-phospho-L-serine phosphohydrolase | H2O + O-phospho-L-serine <=> L-serine + phosphate | intracellular | 3.1.3.2, 3.1.3.26, 3.1.3.3, 3.1.3.8 | Mfla_1890 or MetaCyc_GHWJ_1936_MONOMER | -
L-serine ammonia-lyase | NH4(+) + pyruvate <=> L-serine | intracellular | 4.2.1.13, 4.3.1.15, 4.3.1.17, 4.3.1.19 | Mfla_0128 | -
CDP-diacylglycerol:L-serine 3-phosphatidyltransferase | H(+) + CMP + 3-sn-phosphatidyl-L-serine <=> a CDP-diacylglycerol + L-serine | intracellular | 2.7.8.8 | Mfla_0515 or MetaCyc_GHWJ_534_MONOMER | -
L-serine hydro-lyase [adding 1-C-(indol-3-yl)glycerol 3-phosphate; L-tryptophan and glyceraldehyde-3-phosphate-forming] | H2O + D-glyceraldehyde 3-phosphate + L-tryptophan zwitterion <=> L-serine + (1S,2R)-1-C-(indol-3-yl)glycerol 3-phosphate(2-) | intracellular | 4.2.1.20 | Mfla_1697 or Mfla_1698 or MetaCyc_GHWJ_1738_MONOMER or MetaCyc_GHWJ_1739_MONOMER | -
L-Serine:glyoxylate aminotransferase | L-serine + glyoxylate <=> glycine + 3-hydroxypyruvate | intracellular | 2.6.1.45 | Mfla_1917 | -
sarcosine:oxygen oxidoreductase (demethylating) | H2O + sarcosine + dioxygen <=> hydrogen peroxide + glycine + formaldehyde | intracellular | 1.5.3.1 | Mfla_0452 or Mfla_0453 or Mfla_0454 or Mfla_0455 | -
sarcosine:electron-transfer flavoprotein oxidoreductase (demethylating) | H2O + Electron-transferring flavoprotein + sarcosine <=> a reduced electron-transfer flavoprotein + glycine + formaldehyde | intracellular | 1.5.8.3 | Mfla_0452 or Mfla_0453 or Mfla_0454 or Mfla_0455 | -
L-threonine:NAD+ oxidoreductase | 2 H(+) + NADH(2-) + L-2-amino-3-oxobutanoate <=> L-threonine zwitterion + NAD(+) | intracellular | 1.1.1.103 | MetaCyc_GHWJ_215_MONOMER | -
L-threonine ammonia-lyase (2-oxobutanoate-forming) | NH4(+) + 2-oxobutanoate <=> L-threonine zwitterion | intracellular | 4.3.1.19 | Mfla_0128 or MetaCyc_GHWJ_140_MONOMER | -
O-phospho-L-homoserine phosphate-lyase (adding water;L-threonine-forming) | O-phosphonato-L-homoserine(2-) + H2O <=> L-threonine zwitterion + phosphate | intracellular | 4.2.3.1, 4.2.99.2 | Mfla_0905 or Mfla_1049 or MetaCyc_GHWJ_928_MONOMER or MetaCyc_GHWJ_1072_MONOMER | -
3-Phosphoserine:2-oxoglutarate aminotransferase | 2-oxoglutarate + O-phospho-L-serine <=> 3-phospho-hydroxypyruvate + L-glutamate | intracellular | 2.6.1.52 | Mfla_1687 or MetaCyc_GHWJ_1728_MONOMER | -
Trimethylaminoacetate:L-homosysteine S-methyltransferase | homocysteine zwitterion + betaine <=> N,N-dimethylglycine zwitterion + L-methionine zwitterion | intracellular | 2.1.1.5 | Mfla_2509 or Mfla_2571 | -
aminoacetone:oxygen oxidoreductase(deaminating) | NH4(+) + hydrogen peroxide + methylglyoxal <=> ammonioacetone + H2O + dioxygen | intracellular | 1.4.3.21, 1.4.3.4 | - | -

Genes: Mfla_2188, MetaCyc_GHWJ_110_MONOMER, MetaCyc_GHWJ_2245_MONOMER, Mfla_0724, MetaCyc_GHWJ_747_MONOMER, Mfla_0567, MetaCyc_GHWJ_1688_MONOMER, MetaCyc_GHWJ_589_MONOMER, Mfla_1687, MetaCyc_GHWJ_1728_MONOMER, Mfla_0452, Mfla_0453, Mfla_0454, Mfla_0455, Mfla_1890, MetaCyc_GHWJ_1936_MONOMER, Mfla_1917, Mfla_0439, MetaCyc_GHWJ_1963_MONOMER, Mfla_0128, MetaCyc_GHWJ_140_MONOMER, Mfla_0905, Mfla_1049, MetaCyc_GHWJ_928_MONOMER, MetaCyc_GHWJ_1072_MONOMER, Mfla_1702, MetaCyc_GHWJ_1743_MONOMER, Mfla_0361, MetaCyc_GHWJ_378_MONOMER, Mfla_0904, Mfla_1048, MetaCyc_GHWJ_927_MONOMER, MetaCyc_GHWJ_1071_MONOMER, Mfla_2076, Mfla_0515, MetaCyc_GHWJ_534_MONOMER, Mfla_1697, Mfla_1698, MetaCyc_GHWJ_1738_MONOMER, MetaCyc_GHWJ_1739_MONOMER, Mfla_2509, Mfla_2571, MetaCyc_GHWJ_215_MONOMER

Subsystem: Glycine, serine and threonine metabolism